Geraniol degradation in Yersinia pestis KIM10+
Subsystem of Path2Models BMID000000141802, a genome-scale metabolic model of Yersinia pestis KIM10+. It holds 4 reactions and 4 genes.
The model assigns no subsystems; reactions are grouped by the KEGG pathway of their KEGG reaction, so a group may be only a fragment of its pathway. Arrows are two-way because the pipeline did not curate directions.

1. 3-methylcrotonyl-CoA:acetyl-CoA C-acyltransferase (MNXR17834_i), EC 2.3.1.16
   CoA + 5-methyl-3-oxo-4-hexenoyl-CoA <=> acetyl-CoA(4-) + 3-methylbut-2-enoyl-CoA  (intracellular)
   Genes: y0463 or y1579
   KEGG R08095

2. 7-methyl-3-oxo-6-octenoyl-CoA:acetyl-CoA C-acyltransferase (MNXR60653_i), EC 2.3.1.-, 2.3.1.16
   CoA + 7-methyl-3-oxooct-6-enoyl-CoA OK <=> acetyl-CoA(4-) + 5-methylhex-4-enoyl-CoA  (intracellular)
   Genes: y0463 or y1579
   KEGG R08091

3. 3-hydroxy-5-methylhex-4-enoyl-CoA:NAD+ oxidoreductase (MNXR17833_i), EC 1.1.1.35
   H(+) + NADH(2-) + 5-methyl-3-oxo-4-hexenoyl-CoA <=> 3-hydroxy-5-methylhex-4-enoyl-CoA + NAD(+)  (intracellular)
   Genes: y0464 or y1580
   KEGG R08094

4. 3-hydroxy-5-methylhex-4-enoyl-CoA hydro-lyase (MNXR17832_i), EC 4.2.1.-, 4.2.1.17
   H2O + (2E)-5-methylhexa-2,4-dienoyl-CoA <=> 3-hydroxy-5-methylhex-4-enoyl-CoA  (intracellular)
   Genes: y0464 or y1580
   KEGG R08093

Genes: y0463, y1579, y0464, y1580